Pyrimidine catabolism in Acinetobacter baumannii AB 909 01 7
Subsystem of AGORA2 Acinetobacter baumannii AB 909 01 7, a genome-scale metabolic model of Acinetobacter baumannii AB 909 01 7, version 2.01. It holds 8 reactions and 4 genes.

reaction | equation | compartment | EC | gene rule | PMID
DUTP Diphosphatase | dUTP + H2O => dUMP + H+ + Diphosphate | cytosol | 3.6.1.-, 3.6.1.23, 3.6.1.9 | B765_RS0105960 | -
5-Nucleotidase (dUMP) | dUMP + H2O => Deoxyuridine + phosphate | cytosol | 3.1.3.5, 3.1.3.89 | B765_RS0101365 or B765_RS0110910 | -
5-Nucleotidase (dCMP) | dCMP + H2O => Deoxycytidine + phosphate | cytosol | 3.1.3.5, 3.1.3.89 | B765_RS0101365 | -
5-Nucleotidase (CMP) | CMP + H2O => Cytidine + phosphate | cytosol | 3.1.3.5, 3.1.3.91 | B765_RS0101365 | -
pyrimidine nucleoside phosphorylase cytosine | cytosine + alpha-D-Ribose 1-phosphate <=> Cytidine + phosphate | cytosol | 2.4.2.2 | - | -
5-Nucleotidase (dTMP) | dTMP + H2O => phosphate + Thymidine | cytosol | 3.1.3.35, 3.1.3.5, 3.1.3.89 | B765_RS0101365 | -
P1,P4-Bis(5-nucleosyl)-tetraphosphate nucleotidohydrolase | H2O + P1,P4-Bis(5-uridyl) tetraphosphate; UppppU <=> 2 H+ + UMP + UTP | cytosol | 3.6.1.17 | B765_RS0101810 | -
5-Nucleotidase (UMP) | H2O + UMP => phosphate + Uridine | cytosol | 3.1.3.5 | B765_RS0101365 | -

Genes: B765_RS0105960, B765_RS0101365, B765_RS0110910, B765_RS0101810